One subsystem of Generated by homology with MetaCyc database (JunGeng/Microbiota-D3), a genome-scale metabolic model of Bifidobacterium pseudocatenulatum DSM 20438 = JCM 1200 = LMG 10505: 4 reactions and 3 genes.

- ATP + formate + H4PteGlun <-> ADP + FORMYL-THF-GLU-N + phosphate in the system. formate--tetrahydrofolate ligase;formate:tetrahydrofolate ligase;formyltetrahydrofolate synthetase;formate:tetrahydropteroylpolyglutamate ligase;formate-tetrahydrofolate ligase (EC 6.3.4.3), encoded by BBPC_RS00885 [WP_004220253.1]. Rhea 20224; KEGG R00943.
- 5-10-METHENYL-THF-GLU-N + H2O <-> FORMYL-THF-GLU-N + H+ in the system. methenyl tetrahydrofolate cyclohydrolase;methenyltetrahydrofolate cyclohydrolase;5,10-methenyltetrahydrofolate 5-hydrolase (decyclizing);5,10-methenyl-tetrahydropteroyl-[gamma-Glu] 5-hydrolase (decyclizing) (EC 3.5.4.9), encoded by BBPC_RS03835 [WP_004221587.1]. Rhea 23703; KEGG R01655.
- (-)CH2H4folate + NADH + H+ -> 5-METHYL-THF-GLU-N + NAD+ in the system. 5,10-methylenetetrahydrofolate reductase;methylene tetrahydrofolate reductase (EC 1.5.1.20), encoded by metF [WP_022245183.1]. KEGG R07168.
- (-)CH2H4folate + NADP+ <-> 5-10-METHENYL-THF-GLU-N + NADPH in the system. NADP-dependent methylene tetrahydrofolate dehydrogenase;NADP+-dependent methylenetetrahydrofolate dehydrogenase;NADP-dependent methylenetetrahydrofolate dehydrogenase;5,10-methylenetetrahydrofolate:NADP+ oxidoreductase (EC 1.5.1.5), encoded by BBPC_RS03835 [WP_004221587.1]. Rhea 22815; KEGG R01220.

Genes: BBPC_RS00885, metF, BBPC_RS03835

Subsystem: reductive acetyl coenzyme A pathway I (homoacetogenic bacteria)